YT_bin_42_pep (JianfengLiu1/Biohydrogen_GEMs_iMeta): genome-scale metabolic model of an organism or community that the file does not name
File YT_bin_42_pep.xml in the GitHub repository JianfengLiu1/Biohydrogen_GEMs_iMeta.

The model has 1078 reactions, 724 metabolites and 353 genes. Metabolites by compartment: cytosol 506, extracellular space 150, periplasm 68.
The model file names no subsystems; reactions are grouped by the subsystem or pathway that their identifiers have in BiGG, VMH, KEGG or MetaCyc, so a group may be only a fragment of its pathway.

Subsystems (reactions, genes):
- Reactions with no subsystem: 157, 5
- Transport: 92, 64
- Nucleotide Salvage Pathway: 87, 40
- Alternate Carbon Metabolism: 69, 46
- Cofactor and Prosthetic Group Biosynthesis: 48, 24
- Transport, Inner Membrane: 43, 23
- Nucleotide Metabolism: 33, 9
- Membrane Lipid Metabolism: 29, 9
- Transport, Outer Membrane Porin: 23, 2
- Murein Recycling: 21, 7
- Inorganic Ion Transport and Metabolism: 20, 9
- Cell Envelope Biosynthesis: 19, 17
- Pyrimidine metabolism: 19, 7
- Amino Acid Metabolism: 18, 5
- Glycolysis / Gluconeogenesis: 18, 24
- Cofactor and Prosthetic Group Metabolism: 17, 15
- Transport, extracellular: 17, 13
- Arginine and proline metabolism: 12, 7
- Methionine Metabolism: 12, 10
- Oxidative Phosphorylation: 12, 11
- ATP-driven transport: 11, 8
- Purine and Pyrimidine Biosynthesis: 11, 9
- Pentose phosphate pathway: 11, 12
- Folate Metabolism: 11, 11
- Threonine and Lysine Metabolism: 10, 6
- Glycerophospholipid metabolism: 10, 3
- Purine metabolism: 9, 7
- Murein Biosynthesis: 9, 6
- Exchange and demand reactions: 8, 0
- Glycine and Serine Metabolism: 8, 9
- Pyruvate metabolism: 7, 5
- Sterol Biosynthesis: 7, 3
- Metabolite Repair: 7, 1
- Histidine metabolism: 6, 5
- D-Arginine and D-ornithine metabolism: 5, 4
- Cysteine Metabolism: 5, 6
- Lipid Metabolism: 5, 4
- Starch and sucrose metabolism: 5, 4
- Fructose and mannose metabolism: 5, 4
- Valine, leucine and isoleucine degradation: 5, 4
- Amino acids and related molecules: 5, 5
- Anaplerotic Reactions: 5, 4
- NAD Metabolism: 5, 3
- Aromatic Compound degradation: 4, 1
- Nitrogen metabolism: 4, 2
- Glyoxylate and dicarboxylate metabolism: 4, 4
- Xylan Metabolism: 4, 2
- Valine, leucine, and isoleucine metabolism: 4, 2
- Phosphonate and phosphate metabolism: 4, 1
- Nucleotides and nucleic acids: 3, 4
- Transport of unknown mechanism: 3, 0
- Nucleotides: 3, 2
- Citric Acid Cycle: 3, 4
- Cell Envelope Biosynthesis, Cellulose Metabolism: 3, 1
- Galactose metabolism: 3, 2
- Central Metabolism: 3, 4
- Glutamate metabolism: 3, 4
- Glyoxylate Metabolism: 3, 2
- Butanoate metabolism: 3, 2
- Tyrosine, Tryptophan, and Phenylalanine Metabolism: 3, 2
- Transport, Outer Membrane: 2, 0
- Alanine, aspartate and glutamate metabolism: 2, 0
- Selenoamino acid metabolism: 2, 2
- Purine synthesis: 2, 1
- TCA cycle: 2, 1
- Arabinogalactan biosynthesis: 2, 1
- Alanine and Aspartate Metabolism: 2, 5
- Methylglyoxal Metabolism: 2, 1
- Carbohydrates and related molecules: 2, 2
- Iron uptake and metabolism: 2, 0
- Glycerolipid metabolism: 2, 2
- Folate biosynthesis: 2, 1
- Alternate Carbon, Ascorbate and Aldarate Metabolism: 2, 0
- Lipids: 2, 1
- Energy Metabolism: 2, 2
- Glycine, serine and threonine metabolism: 2, 4
- Glucan Metabolism: 2, 2
- Biomass and maintenance functions: 2, 2
- Stickland Reaction: 2, 1
- Gluconeogenesis: 2, 3
- Aminosugar metabolism: 2, 1
- Alternate Carbon: 1, 1
- Urea cycle and metabolism of amino groups: 1, 0
- Aromatic Acid Breakdown: 1, 1
- Aminosugars metabolism: 1, 0
- Riboflavin metabolism: 1, 2
- Vitamins and Cofactor Biosynthesis: 1, 1
- Alternate Carbon, Butanediol Metabolism: 1, 1
- Ubiquinone and other terpenoid-quinone biosynthesis: 1, 0
- Cofactor and Prosthetic Group Biosynthesis, Pantothenate and CoA Biosynthesis: 1, 1
- Lysine degradation: 1, 2
- Phenylalanine, tyrosine and tryptophan biosynthesis: 1, 0
- Cellulose Metabolism: 1, 1
- Alternate Carbon and Nitrogen source, D Amino acids Metabolism: 1, 0
- Secondary transporters: 1, 0
- Lysine biosynthesis: 1, 0
- Pyrimidine catabolism: 1, 1
- One carbon pool by folate: 1, 1
- Hydrogen production: 1, 2
- Nitrite metabolism: 1, 1
- Cholesterol metabolism: 1, 1
- Laminarine Metabolism: 1, 2
- Fatty Acid Metabolism: 1, 1
- Terpenoid backbone biosynthesis: 1, 0
- Cysteine and methionine metabolism: 1, 1
- Sulfur metabolism: 1, 0
- Oxidoreduction of electron transfer metabolites: 1, 2
- Other: 1, 0
- Other Amino Acid Metabolism: 1, 0
- Membrane bioenergetics: 1, 1
- Photorespiration/Glyoxylate Degredation: 1, 0
- Vitamin B6 metabolism: 1, 0
- Energy Production and Conversion: 1, 1
- Carbohydrate Metabolism: 1, 1
- Propanoate metabolism: 1, 1
- Translation: 1, 1
- PEP-dependent transporter: 1, 1
- ROS Detoxification: 1, 1
- Glycogen and sucrose metabolism: 1, 0
- Sulfur Cysteine and methionine metabolism: 1, 0
- Thiamine metabolism: 1, 0
- Tryptophan metabolism: 1, 1
- Cell Wall/Membrane/Envelope Metabolism: 1, 1
- Channel-type facilitator: 1, 2

Biomass reaction Biomass reaction: 0.000223 10-Formyltetrahydrofolate + 0.513689 L-Alanine + 0.000223 S-Adenosyl-L-methionine + 0.295792 L-Arginine + 0.241055 L-Asparagine + 0.241055 L-Aspartate + 54.1248 ATP + 0.005205 Calcium + 0.005205 Chloride + 0.000576 Coenzyme A + 0.0001 Co2+ + 0.133508 CTP + 0.000709 Copper + 0.09158 L-Cysteine + 0.026166 DATP + 0.027017 DCTP + 0.027017 DGTP + 0.026166 DTTP + 0.000223 Flavin adenine dinucleotide oxidized + 0.006715 Fe2+ + 0.007808 Iron (Fe3+) + 0.26316 L-Glutamine + 0.26316 L-Glutamate + 0.612638 Glycine + 0.215096 GTP + 48.6015 H2O + 0.094738 L-Histidine + 0.290529 L-Isoleucine + 0.195193 Potassium + 0.450531 L-Leucine + 0.343161 L-Lysine + 0.153686 L-Methionine + 0.008675 Magnesium + 0.000223 5,10-Methylenetetrahydrofolate + 0.000691 Manganese + 0.0001 Menaquinol 8 + 0.001831 Nicotinamide adenine dinucleotide + 0.000447 Nicotinamide adenine dinucleotide phosphate + 0.185265 L-Phenylalanine + 0.221055 L-Proline + 0.000223 Pyridoxal 5'-phosphate + 0.000223 Riboflavin C17H20N4O6 + 0.215792 L-Serine + 0.004338 Sulfate + 0.000223 5,6,7,8-Tetrahydrofolate + 0.000223 Thiamine diphosphate + 0.253687 L-Threonine + 0.056843 L-Tryptophan + 0.137896 L-Tyrosine + 0.1 Undecaprenyl-diphospho-N-acetylmuramoyl-(N-acetylglucosamine)-L-ala-D-glu-meso-2,6-diaminopimeloyl-D-ala-D-ala + 0.144104 UTP + 0.423162 L-Valine + 0.000341 Zinc => 53.95 ADP + 53.95 H+ + 53.9457 Phosphate + 0.773903 Diphosphate